Shewanella_sp__S8_bc8__testmultiplegenomes_RAST_fbamodel_SEED_model (TheMEMOLab/SalmonMicrobialGenomeAtlas_SMGA): genome-scale metabolic model of Shewanella sp. S8
File Shewanella_sp._S8_bc8__testmultiplegenomes.RAST.fbamodel.sbml in the GitHub repository TheMEMOLab/SalmonMicrobialGenomeAtlas_SMGA.

The model has 1300 reactions, 1265 metabolites and 902 genes. Metabolites by compartment: cytosol_0 1059, extracellular_0 206.
The model file names no subsystems; reactions are grouped by the subsystem or pathway that their identifiers have in BiGG, VMH, KEGG or MetaCyc, so a group may be only a fragment of its pathway.

Subsystems (reactions, genes):
- Reactions with no subsystem: 300, 238
- Transport: 121, 129
- Exchange and demand reactions: 106, 0
- Purine metabolism: 72, 57
- Pyrimidine metabolism: 69, 37
- Fatty acid biosynthesis: 34, 23
- Arginine and proline metabolism: 27, 40
- Glycine, serine and threonine metabolism: 26, 34
- Porphyrin and chlorophyll metabolism: 25, 22
- Cysteine and methionine metabolism: 21, 23
- Alanine, aspartate and glutamate metabolism: 21, 37
- Valine, leucine and isoleucine degradation: 19, 17
- Phenylalanine, tyrosine and tryptophan biosynthesis: 19, 18
- Pentose phosphate pathway: 18, 18
- Ubiquinone and other terpenoid-quinone biosynthesis: 18, 20
- Glycolysis / Gluconeogenesis: 17, 24
- Lipopolysaccharide biosynthesis: 17, 18
- Histidine metabolism: 15, 16
- Fatty acid elongation: 14, 9
- Nicotinate and nicotinamide metabolism: 14, 16
- Folate biosynthesis: 14, 14
- Pantothenate and CoA biosynthesis: 13, 11
- Fatty Acid Degradation: 12, 11
- Citrate cycle (TCA cycle): 11, 10
- Valine, leucine and isoleucine biosynthesis: 11, 11
- Lysine biosynthesis: 11, 8
- Pyruvate metabolism: 10, 11
- Riboflavin metabolism: 9, 8
- Glyoxylate and dicarboxylate metabolism: 9, 17
- Propanoate metabolism: 9, 11
- Vitamin B6 metabolism: 9, 8
- One carbon pool by folate: 9, 8
- Amino sugar and nucleotide sugar metabolism: 9, 14
- Terpenoid backbone biosynthesis: 8, 7
- biotin biosynthesis I: 8, 12
- Peptidoglycan biosynthesis: 7, 7
- Starch and sucrose metabolism: 7, 5
- Thiamine metabolism: 7, 4
- Phenylalanine metabolism: 6, 14
- Glutathione metabolism: 6, 15
- Biotin metabolism: 6, 5
- molybdenum cofactor biosynthesis: 6, 8
- Nitrogen metabolism: 5, 5
- Methane metabolism: 5, 4
- Glycerophospholipid metabolism: 5, 5
- Streptomycin biosynthesis: 5, 6
- superpathway of chorismate metabolism: 5, 4
- Glycerolipid metabolism: 4, 7
- Carbon fixation in photosynthetic organisms: 4, 4
- Lysine degradation: 4, 3
- beta-Alanine metabolism: 4, 5
- Galactose metabolism: 4, 4
- Butanoate metabolism: 3, 8
- Sulfur metabolism: 3, 7
- Benzoate degradation: 3, 5
- D-Glutamine and D-glutamate metabolism: 3, 4
- glycerol-3-phosphate to cytochrome bo oxidase electron transfer: 2, 1
- Taurine and hypotaurine metabolism: 2, 2
- Carbon fixation pathways in prokaryotes: 2, 3
- aerobic respiration I (cytochrome c): 2, 10
- Pentose and glucuronate interconversions: 2, 2
- Inositol phosphate metabolism: 2, 1
- Tyrosine metabolism: 2, 2
- adenosylcobalamin biosynthesis II (aerobic): 2, 1
- D-Alanine metabolism: 2, 2
- Synthesis and degradation of ketone bodies: 2, 3
- long-chain fatty acid activation: 2, 5
- thiazole biosynthesis II (aerobic bacteria): 2, 2
- bis(guanylyl molybdenum cofactor) biosynthesis: 2, 1
- (aminomethyl)phosphonate degradation: 1, 1
- 1,3-propanediol biosynthesis (engineered): 1, 1
- superoxide radicals degradation: 1, 1
- Fructose and mannose metabolism: 1, 1
- ATP biosynthesis: 1, 9
- superpathway of methylglyoxal degradation: 1, 1
- pentose phosphate pathway (oxidative branch) I: 1, 1
- methanogenesis from H2 and CO2: 1, 1
- Biosynthesis of siderophore group nonribosomal peptides: 1, 1
- S-adenosyl-L-methionine cycle I: 1, 1
- superpathway of (Kdo)2-lipid A biosynthesis: 1, 1
- sporopollenin precursors biosynthesis: 1, 1
- Cyanoamino acid metabolism: 1, 2
- L-lysine biosynthesis I: 1, 1
- superpathway of phospholipid biosynthesis I (bacteria): 1, 1
- 2-deoxy-D-glucose 6-phosphate degradation: 1, 1
- rubber biosynthesis: 1, 1
- Lipid A-core biosynthesis (E. coli K-12): 1, 1
- glycerol degradation V: 1, 1
- formaldehyde oxidation II (glutathione-dependent): 1, 1
- heterolactic fermentation: 1, 1
- Geraniol degradation: 1, 1
- Biosynthesis of unsaturated fatty acids: 1, 1
- Tryptophan metabolism: 1, 0
- ophiobolin F biosynthesis: 1, 1
- Selenocompound metabolism: 1, 1
- L-valine degradation I: 1, 1
- Caprolactam degradation: 1, 1
- Aminobenzoate degradation: 1, 2
- superpathway of histidine, purine, and pyrimidine biosynthesis: 1, 1
- 9-decynoate biosynthesis: 1, 4
- superpathway of purine nucleotides de novo biosynthesis II: 1, 1
- thiamine diphosphate biosynthesis I (E. coli): 1, 1
- L-lysine degradation VII: 1, 0
- cytidylyl molybdenum cofactor biosynthesis: 1, 1
- prenylated FMNH2 biosynthesis: 1, 1
- biotin biosynthesis II: 1, 1
- thiazole biosynthesis I (facultative anaerobic bacteria): 1, 1
- guanylyl molybdenum cofactor biosynthesis: 1, 1
- pyruvate fermentation to acetate and lactate I: 1, 3
- bis(tungstenpterin) cofactor biosynthesis: 1, 3
- arsenic detoxification (yeast): 1, 1
- methylerythritol phosphate pathway I: 1, 1
- lipoate biosynthesis and incorporation III (Bacillus): 1, 1
- pyoverdine I biosynthesis: 1, 1
- glycogen degradation I: 1, 1
- iron reduction and absorption: 1, 0

Biomass reaction GramNegativeBiomass auto biomass: 0.00280616 UDP-N-acetylglucosamine + 0.427934 L-Alanine + 0.00280616 Co2+ + 0.0311453 Phosphatidylglycerol dioctadecanoyl + 0.00280616 10-Formyltetrahydrofolate + 0.135407 GTP + 0.184355 L-Proline + 0.00280616 FMN + 0.375389 L-Leucine + 0.241799 L-Isoleucine + 0.00280616 Fe2+ + 0.00280616 Siroheme + 0.00280616 Cu2+ + 0.00280616 5-Methyltetrahydrofolate + RNA transcription + 0.00280616 BIOT + 0.00280616 GSH + 0.00280616 FAD + 0.0175275 TTP + 0.00280616 Putrescine + 0.0145154 dGTP + 0.00280616 Sulfate + 0.00280616 Mg + 0.00280616 Calomide + 0.219088 L-Glutamate + 0.120677 L-Tyrosine + DNA replication + 0.50987 Glycine + 0.00280616 NAD + 0.00280616 Riboflavin + 0.00280616 ACP + Protein biosynthesis + 35.5403 H2O + 0.00280616 Ubiquinone-8 + 0.285438 L-Lysine + 0.00280616 Tetrahydrofolate + 0.0145154 dCTP + 0.0841036 CTP + 0.0908319 UTP + 0.00280616 Cl- + 0.0175275 dATP + 0.00280616 Pyridoxal phosphate + 0.0311453 phosphatidylethanolamine dioctadecanoyl + 0.211073 L-Threonine + 0.00280616 S-Adenosyl-L-methionine + 0.0250106 Bactoprenyl diphosphate + 0.00280616 K+ + 0.00280616 Spermidine + 0.200831 L-Aspartate + 0.0761465 L-Cysteine + 0.00280616 Heme + 0.0250106 Peptidoglycan polymer (n subunits) + 40.1102 ATP + 0.00280616 Mn2+ + 0.200831 L-Asparagine + 0.00280616 2-Demethylmenaquinone 8 + 0.00280616 Zn2+ + 0.246697 L-Arginine + 0.154519 L-Phenylalanine + 0.00280616 fe3 + 0.00280616 Menaquinone 8 + 0.00280616 NADP + 0.0792636 L-Histidine + 0.219088 L-Glutamine + 0.0311453 Stearoylcardiolipin (B. subtilis) + 0.127801 L-Methionine + 0.00280616 CoA + 0.0250106 core oligosaccharide lipid A + 0.179456 L-Serine + 0.352233 L-Valine + 0.00280616 Ca2+ + 0.00280616 TPP + 0.0472019 L-Tryptophan => 0.0250106 Peptidoglycan polymer (n-1 subunits) + 39.9972 Phosphate + 40 ADP + Biomass + 0.00280616 Dimethylbenzimidazole + 0.00280616 Cobinamide + 0.484604 PPi + 40 H+ + 0.00280616 apo-ACP